# Metabolic pathways - Salmonella enterica subsp. enterica serovar Typhimurium DT104 (part 7 of 10)
KEGG pathway send01100
Organism: Salmonella enterica subsp. enterica serovar Typhimurium DT104 (Prokaryotes > Bacteria > Enterobacteria > Salmonella)
The steps and any description are KEGG's general ones. This genome's genes are matched to them by orthology.

Further reactions:
* Ubiquinone + NADH + H+ => Ubiquinol + NAD+. Ubiquinone + NADH + H+ + 4 H+ <=> Ubiquinol + NAD+ + 4 H+ (R11945, EC 7.1.1.2). Catalysed by NADH-quinone oxidoreductase subunit A: nuoA (DT104_23841); NADH-quinone oxidoreductase subunit B: nuoB (DT104_23831); NADH-quinone oxidoreductase subunit E: nuoE (DT104_23811); NADH-quinone oxidoreductase subunit F: nuoF (DT104_23801); NADH-quinone oxidoreductase subunit G: nuoG (DT104_23791); NADH-quinone oxidoreductase subunit H: nuoH (DT104_23781); NADH-quinone oxidoreductase subunit I: nuoI (DT104_23771); NADH-quinone oxidoreductase subunit J: nuoJ (DT104_23761); NADH-quinone oxidoreductase subunit L: nuoL (DT104_23751); NADH-quinone oxidoreductase subunit M: nuoM (DT104_23741); NADH-quinone oxidoreductase subunit N: nuoN (DT104_23731); NADH-quinone oxidoreductase subunit C/D: nuoC (DT104_23821).
* D-Ribose 5-phosphate <=> 5-Phospho-alpha-D-ribose 1-diphosphate. ATP + D-Ribose 5-phosphate <=> AMP + 5-Phospho-alpha-D-ribose 1-diphosphate (R01049, EC 2.7.6.1). Catalysed by ribose-phosphate pyrophosphokinase: prsA (DT104_17481).
* 2-Oxoadipate <=> Glutaryl-CoA. 2-Oxoadipate + CoA + NAD+ <=> Glutaryl-CoA + CO2 + NADH + H+ (R01933, EC 1.2.1.-). Catalysed by dihydrolipoyl dehydrogenase: lpdA; 2-oxoglutarate dehydrogenase E2 component (dihydrolipoamide succinyltransferase): sucB.
* Malonyl-[acyl-carrier protein] + Hexadecanoyl-[acp] <=> 3-Oxostearoyl-[acp]. Hexadecanoyl-[acp] + Malonyl-[acyl-carrier protein] <=> 3-Oxostearoyl-[acp] + Acyl-carrier protein + CO2 (R07762, EC 2.3.1.179, 2.3.1.41). Catalysed by 3-oxoacyl-[acyl-carrier-protein] synthase I: fabB; 3-oxoacyl-[acyl-carrier-protein] synthase II: fabF.
* 3-Oxostearoyl-[acp] <=> (3R)-3-Hydroxyoctadecanoyl-[acyl-carrier protein]. 3-Oxostearoyl-[acp] + NADPH + H+ <=> (3R)-3-Hydroxyoctadecanoyl-[acyl-carrier protein] + NADP+ (R07763, EC 1.1.1.100). Catalysed by 3-oxoacyl-[acyl-carrier protein] reductase: fabG.
* (3R)-3-Hydroxyoctadecanoyl-[acyl-carrier protein] <=> (2E)-Octadecenoyl-[acp]. (3R)-3-Hydroxyoctadecanoyl-[acyl-carrier protein] <=> (2E)-Octadecenoyl-[acp] + H2O (R07764, EC 2.3.1.-, 4.2.1.-). Catalysed by 3-hydroxyacyl-[acyl-carrier-protein] dehydratase: fabZ.
* (2E)-Octadecenoyl-[acp] <=> Octadecanoyl-[acyl-carrier protein]. (2E)-Octadecenoyl-[acp] + NADH + H+ <=> Octadecanoyl-[acyl-carrier protein] + NAD+ (R07765, EC 1.3.1.9). Catalysed by enoyl-[acyl-carrier protein] reductase I: fabI.
* Octanoic acid <=> [Lipoyl-carrier protein E2]-N6-octanoyl-L-lysine. ATP + Octanoic acid + Lipoyl-carrier protein E2 <=> [Lipoyl-carrier protein E2]-N6-octanoyl-L-lysine + AMP + Diphosphate (R12429, EC 6.3.1.20). Catalysed by lipoate---protein ligase: lplA (DT104_45631).
* Retinol <=> Retinal. Retinol + NAD+ <=> Retinal + NADH + H+ (R02124, EC 1.1.1.1). Catalysed by alcohol dehydrogenase: DT104_40521; S-(hydroxymethyl)glutathione dehydrogenase / alcohol dehydrogenase: adhC (DT104_15981); alcohol dehydrogenase, propanol-preferring: adhP (DT104_15371).
* CoA <=> Acyl-carrier protein. CoA + Apo-[acyl-carrier protein] <=> Adenosine 3',5'-bisphosphate + Acyl-carrier protein (R01625, EC 2.7.8.7, 2.7.8.-). Catalysed by holo-[acyl-carrier protein] synthase: acpS (DT104_26281); enterobactin synthetase component D / holo-[acyl-carrier protein] synthase: entD (DT104_06121); 4'-phosphopantetheinyl transferase: DT104_35661.
* Acyl-carrier protein <=> Pantetheine 4'-phosphate. Acyl-carrier protein + H2O <=> Pantetheine 4'-phosphate + Apo-[acyl-carrier protein] (R01623, EC 3.1.4.14). Catalysed by acyl carrier protein phosphodiesterase: yajB (DT104_04481).
* Pantetheine 4'-phosphate <=> Dephospho-CoA. Dephospho-CoA + H2O <=> Pantetheine 4'-phosphate + AMP (R03036, EC 3.6.1.9). Catalysed by nucleoside triphosphate diphosphatase: DT104_29521.
* Acetoacetyl-CoA <=> Acetoacetate. Acetoacetyl-CoA + Acetate <=> Acetoacetate + Acetyl-CoA (R01359, EC 2.8.3.8). Catalysed by acetate CoA-transferase: DT104_13351.
* (S)-3-Hydroxybutanoyl-CoA <=> (R)-3-Hydroxybutanoyl-CoA (R03276, EC 5.1.2.3). Catalysed by 3-hydroxyacyl-CoA dehydrogenase / enoyl-CoA hydratase / 3-hydroxybutyryl-CoA epimerase: DT104_24441; 3-hydroxyacyl-CoA dehydrogenase / enoyl-CoA hydratase / 3-hydroxybutyryl-CoA epimerase / enoyl-CoA isomerase: fadB.
* 3-Oxopropanoate <=> beta-Alanine. beta-Alanine + 2-Oxoglutarate <=> 3-Oxopropanoate + L-Glutamate (R00908, EC 2.6.1.19). Catalysed by 4-aminobutyrate aminotransferase / (S)-3-amino-2-methylpropionate transaminase / 5-aminovalerate transaminase: gabT.
* Propanoyl-CoA <=> Propanoyl phosphate. Propanoyl-CoA + Orthophosphate <=> Propanoyl phosphate + CoA (R00921, EC 2.3.1.222, 2.3.1.8). Catalysed by phosphate acetyltransferase: pta; phosphate propanoyltransferase: pduL (DT104_21041).
* Propanoyl-CoA <=> 2-Methylacetoacetyl-CoA. Propanoyl-CoA + Acetyl-CoA <=> CoA + 2-Methylacetoacetyl-CoA (R00927, EC 2.3.1.16). Catalysed by acetyl-CoA acyltransferase: DT104_24451, fadA.
* 2,5-Dichloro-4-oxohex-2-enedioate <=> 2,5-Dichloro-carboxymethylenebut-2-en-4-olide. 2,5-Dichloro-carboxymethylenebut-2-en-4-olide + H2O <=> 2,5-Dichloro-4-oxohex-2-enedioate (R06835, EC 3.1.1.45). Catalysed by carboxymethylenebutenolidase: ysgA (DT104_39811).
* Fumarate <=> L-Aspartate. L-Aspartate <=> Fumarate + Ammonia (R00490, EC 4.3.1.1). Catalysed by aspartate ammonia-lyase: aspA (DT104_43191).
* L-Glutamate <=> L-Glutamine. L-Glutamine + H2O <=> L-Glutamate + Ammonia (R00256, EC 3.5.1.2, 6.3.5.5). Catalysed by glutaminase: DT104_14951; carbamoyl-phosphate synthase large subunit: carB; carbamoyl-phosphate synthase small subunit: carA.
* 2-Oxoglutaramate <=> 2-Oxoglutarate. 2-Oxoglutaramate + H2O <=> 2-Oxoglutarate + Ammonia (R00269, EC 3.5.1.3). Catalysed by omega-amidase: DT104_03091.
* L-Glutamate <=> D-Glutamate (R00260, EC 5.1.1.3). Catalysed by glutamate racemase: murI (DT104_41391).
* 2-Oxoglutarate <=> L-Glutamate. 2 L-Glutamate + NADP+ <=> L-Glutamine + 2-Oxoglutarate + NADPH + H+ (R00114, EC 1.4.1.13). Catalysed by glutamate synthase (NADPH) large chain: gltB; glutamate synthase (NADPH) small chain: gltD.
* L-Glutamate <=> (S)-1-Pyrroline-5-carboxylate. (S)-1-Pyrroline-5-carboxylate + NAD+ + 2 H2O <=> L-Glutamate + NADH + H+ (R00707, EC 1.2.1.88). Catalysed by RHH-type transcriptional regulator, proline utilization regulon repressor / proline dehydrogenase / delta 1-pyrroline-5-carboxylate dehydrogenase: putA.
* 2-Oxoglutarate <=> L-Glutamate. L-Glutamate + NAD+ + H2O <=> 2-Oxoglutarate + Ammonia + NADH + H+ (R00243, EC 1.4.1.3). Catalysed by glutamate dehydrogenase (NAD(P)+): gdhA.
* 2-Hydroxy-3-oxopropanoate <=> 2-Dehydro-3-deoxy-D-glucarate. 2-Hydroxy-3-oxopropanoate + Pyruvate <=> 2-Dehydro-3-deoxy-D-glucarate (R03277, EC 4.1.2.20). Catalysed by 2-dehydro-3-deoxyglucarate aldolase: garL (DT104_32441).
* Glyoxylate <=> Glycolate. Glycolate + NADP+ <=> Glyoxylate + NADPH + H+ (R00465, EC 1.1.1.79). Catalysed by glyoxylate/hydroxypyruvate/2-ketogluconate reductase: yiaE; glyoxylate/hydroxypyruvate reductase: DT104_11141.
* (4R)-4-Hydroxy-2-oxoglutarate <=> L-erythro-4-Hydroxyglutamate. L-erythro-4-Hydroxyglutamate + 2-Oxoglutarate <=> (4R)-4-Hydroxy-2-oxoglutarate + L-Glutamate (R05052, EC 2.6.1.1). Catalysed by aspartate aminotransferase: aspC.
* L-erythro-4-Hydroxyglutamate <=> L-1-Pyrroline-3-hydroxy-5-carboxylate. L-1-Pyrroline-3-hydroxy-5-carboxylate + NAD+ + 2 H2O <=> L-erythro-4-Hydroxyglutamate + NADH + H+ (R04444, EC 1.2.1.88). Catalysed by RHH-type transcriptional regulator, proline utilization regulon repressor / proline dehydrogenase / delta 1-pyrroline-5-carboxylate dehydrogenase: putA.
* L-erythro-4-Hydroxyglutamate <=> L-1-Pyrroline-3-hydroxy-5-carboxylate. L-1-Pyrroline-3-hydroxy-5-carboxylate + NADP+ + 2 H2O <=> L-erythro-4-Hydroxyglutamate + NADPH + H+ (R04445, EC 1.2.1.88). Catalysed by RHH-type transcriptional regulator, proline utilization regulon repressor / proline dehydrogenase / delta 1-pyrroline-5-carboxylate dehydrogenase: putA.
* L-erythro-4-Hydroxyglutamate <=> L-4-Hydroxyglutamate semialdehyde. L-erythro-4-Hydroxyglutamate + NADH + H+ <=> L-4-Hydroxyglutamate semialdehyde + NAD+ + H2O (R05051, EC 1.2.1.88). Catalysed by RHH-type transcriptional regulator, proline utilization regulon repressor / proline dehydrogenase / delta 1-pyrroline-5-carboxylate dehydrogenase: putA.
* Pyridoxine <=> Pyridoxine phosphate. ATP + Pyridoxine <=> ADP + Pyridoxine phosphate (R01909, EC 2.7.1.35). Catalysed by pyridoxine kinase: pdxY (DT104_14231), pdxK (DT104_24881).
* Glycine <=> L-2-Amino-3-oxobutanoic acid. Acetyl-CoA + Glycine <=> CoA + L-2-Amino-3-oxobutanoic acid (R00371, EC 2.3.1.29). Catalysed by glycine C-acetyltransferase: kbl (DT104_36931).
* Glycine <=> L-Threonine. L-Threonine <=> Glycine + Acetaldehyde (R00751, EC 4.1.2.48). Catalysed by threonine aldolase: ybjU (DT104_09101).
* L-Threonine <=> L-2-Amino-3-oxobutanoic acid. L-Threonine + NAD+ <=> L-2-Amino-3-oxobutanoic acid + NADH + H+ (R01465, EC 1.1.1.103). Catalysed by threonine 3-dehydrogenase: tdh (DT104_36921).
* Ammonia <=> Hydroxylamine. Ammonia + NAD+ + H2O <=> Hydroxylamine + NADH + H+ (R00143, EC 1.7.99.1). Catalysed by hydroxylamine reductase: DT104_09131.
* Ammonia <=> Carbamoyl phosphate. ATP + Ammonia + HCO3- <=> ADP + Carbamoyl phosphate + H2O (R00150, EC 2.7.2.2). Catalysed by carbamate kinase: arcC (DT104_05631), DT104_44551.
* L-Aspartate <=> D-Aspartate (R00491, EC 5.1.1.13). Catalysed by aspartate racemase: DT104_45001.
* Pyruvate <=> (S)-Lactate. (S)-Lactate + 2 Ferricytochrome c <=> Pyruvate + 2 Ferrocytochrome c + 2 H+ (R00196, EC 1.1.2.3). Catalysed by L-lactate dehydrogenase (cytochrome): lctD (DT104_36771).
* Acetate <=> Acetyl adenylate. ATP + Acetate <=> Diphosphate + Acetyl adenylate (R00316, EC 6.2.1.1). Catalysed by acetyl-CoA synthetase: acs.
* Acetyl adenylate <=> Acetyl-CoA. Acetyl adenylate + CoA <=> AMP + Acetyl-CoA (R00236, EC 6.2.1.1). Catalysed by acetyl-CoA synthetase: acs.
* Acetaldehyde <=> Acetate. Acetaldehyde + NADP+ + H2O <=> Acetate + NADPH + H+ (R00711, EC 1.2.1.-). Catalysed by aldehyde dehydrogenase: aldB (DT104_36631).
* Acetaldehyde <=> Phosphonoacetaldehyde. Phosphonoacetaldehyde + H2O <=> Acetaldehyde + Orthophosphate (R00747, EC 3.11.1.1). Catalysed by phosphonoacetaldehyde hydrolase: phnX (DT104_04771).
* Acetyl phosphate <=> Acetate. Acetyl phosphate + H2O <=> Acetate + Orthophosphate (R00317, EC 3.6.1.7). Catalysed by acylphosphatase: DT104_10661.
* Pyruvate <=> Acetyl-CoA. Acetyl-CoA + Formate <=> CoA + Pyruvate (R00212, EC 2.3.1.54). Catalysed by formate C-acetyltransferase: pflB (DT104_09471), tdcE (DT104_32361).
* Pyruvate <=> (R)-Lactate. (R)-Lactate + NAD+ <=> Pyruvate + NADH + H+ (R00704, EC 1.1.1.28). Catalysed by D-lactate dehydrogenase (quinone): dld (DT104_22271); D-lactate dehydrogenase: ldhA (DT104_16181).
* Pyruvate <=> L-Cysteine. L-Cysteine + H2O <=> Hydrogen sulfide + Pyruvate + Ammonia (R00782, EC 4.4.1.13). Catalysed by cysteine-S-conjugate beta-lyase: metC; cysteine-S-conjugate beta-lyase: DT104_15271.
* L-Cystine <=> Thiocysteine. L-Cystine + H2O <=> Pyruvate + Ammonia + Thiocysteine (R02408, EC 4.4.1.13). Catalysed by cysteine-S-conjugate beta-lyase: metC; cysteine-S-conjugate beta-lyase: DT104_15271.
* L-Cysteate <=> 3-Sulfopyruvate. L-Cysteate + 2-Oxoglutarate <=> 3-Sulfopyruvate + L-Glutamate (R02433, EC 2.6.1.1). Catalysed by aspartate aminotransferase: aspC.
* D-Alanine <=> D-Alanyl-D-alanine. ATP + 2 D-Alanine <=> ADP + Orthophosphate + D-Alanyl-D-alanine (R01150, EC 6.3.2.4). Catalysed by D-alanine-D-alanine ligase: ddl (DT104_01351), ddlA (DT104_04241).
* Pyruvate <=> Mercaptopyruvate. Mercaptopyruvate + Thioredoxin <=> Hydrogen sulfide + Pyruvate + Thioredoxin disulfide (R03105, EC 2.8.1.2). Catalysed by thiosulfate/3-mercaptopyruvate sulfurtransferase: sseA (DT104_25851).
* L-Cysteine <=> D-Cysteine (R00903, EC 5.1.1.10). Catalysed by amino-acid racemase: ygeA.
* D-Cysteine <=> Pyruvate. D-Cysteine + H2O <=> Hydrogen sulfide + Ammonia + Pyruvate (R01874, EC 4.4.1.15). Catalysed by D-cysteine desulfhydrase: dcyD (DT104_19651).
* Pyruvate <=> Acetate. Pyruvate + Ubiquinone + H2O <=> Acetate + Ubiquinol + CO2 (R03145, EC 1.2.5.1). Catalysed by pyruvate dehydrogenase (quinone): poxB (DT104_09111).
* 3-Sulfinylpyruvate <=> 3-Sulfino-L-alanine. 3-Sulfino-L-alanine + 2-Oxoglutarate <=> 3-Sulfinylpyruvate + L-Glutamate (R02619, EC 2.6.1.1). Catalysed by aspartate aminotransferase: aspC.
* L-Cysteine + [Enzyme]-cysteine <=> [Enzyme]-S-sulfanylcysteine. [Enzyme]-cysteine + L-Cysteine <=> [Enzyme]-S-sulfanylcysteine + L-Alanine (R07460, EC 2.8.1.7). Catalysed by cysteine desulfurase: iscS (DT104_25951).
* Pyruvate <=> (R)-Lactate. (R)-Lactate + Quinone <=> Pyruvate + Hydroquinone (R11591, EC 1.1.5.12). Catalysed by D-lactate dehydrogenase (quinone): dld.
* Mercaptopyruvate <=> L-Cysteine. L-Cysteine + 2-Oxoglutarate <=> Mercaptopyruvate + Glutamate (R00896, EC 2.6.1.1). Catalysed by aspartate aminotransferase: aspC.
* Methylglyoxal <=> Hydroxyacetone. Methylglyoxal + NADPH + H+ <=> Hydroxyacetone + NADP+ (R02528, EC 1.1.1.-). Catalysed by NADP-dependent alcohol dehydrogenase: DT104_31601.
* Phosphoenolpyruvate <=> Pyruvate. Nucleoside triphosphate + Pyruvate <=> NDP + Phosphoenolpyruvate (R02320, EC 2.7.1.40). Catalysed by pyruvate kinase: pykF, pykA.
* Oxaloacetate <=> L-Aspartate. L-Aspartate + H2O + Oxygen <=> Oxaloacetate + Ammonia + Hydrogen peroxide (R00357, EC 1.4.3.16). Catalysed by L-aspartate oxidase: nadB.
* Oxaloacetate <=> Pyruvate. Oxaloacetate + 2 Sodium cation <=> Pyruvate + CO2 + 2 Sodium cation (R12212, EC 7.2.4.2). Catalysed by oxaloacetate decarboxylase (Na+ extruding) subunit alpha: dcoA (DT104_07831), oadA2 (DT104_33451); carboxybiotin decarboxylase: oadB2 (DT104_00551), dcoB (DT104_07841), DT104_33441.
* L-Threonine <=> L-Threonine O-3-phosphate. L-Threonine + ATP <=> L-Threonine O-3-phosphate + ADP (R06531, EC 2.7.1.177). Catalysed by L-threonine kinase: pduX (DT104_21151).
* L-Threonine O-3-phosphate <=> D-1-Aminopropan-2-ol O-phosphate. L-Threonine O-3-phosphate <=> D-1-Aminopropan-2-ol O-phosphate + CO2 (R06530, EC 4.1.1.81). Catalysed by threonine-phosphate decarboxylase: cobD (DT104_06731).
* 2-Oxoglutarate <=> Succinyl-CoA. 2-Oxoglutarate + CoA + NAD+ <=> Succinyl-CoA + CO2 + NADH + H+ (R08549, EC 1.2.1.105). Catalysed by 2-oxoglutarate dehydrogenase E1 component: sucA; dihydrolipoyl dehydrogenase: lpdA; 2-oxoglutarate dehydrogenase E2 component (dihydrolipoamide succinyltransferase): sucB.
* D-Glutamate <=> D-Glutamine. D-Glutamine + H2O <=> D-Glutamate + Ammonia (R01579, EC 3.5.1.2). Catalysed by glutaminase: DT104_14951.
* L-Glutamine <=> D-Glutamine (R00579, EC 5.1.1.10). Catalysed by amino-acid racemase: ygeA.
* (3S)-Citramalyl-CoA <=> Itaconyl-CoA. (3S)-Citramalyl-CoA <=> Itaconyl-CoA + H2O (R02491, EC 4.2.1.56). Catalysed by itaconyl-CoA hydratase: DT104_31151.
* Succinate semialdehyde <=> 2,4-Dihydroxyhept-2-enedioate. Succinate semialdehyde + Pyruvate <=> 2,4-Dihydroxyhept-2-enedioate (R01647, EC 4.1.2.52). Catalysed by 4-hydroxy-2-oxoheptanedioate aldolase: hpcH (DT104_10881).
* 4-Hydroxybutanoic acid <=> Succinate semialdehyde. 4-Hydroxybutanoic acid + NAD+ <=> Succinate semialdehyde + NADH + H+ (R01644, EC 1.1.1.61). Catalysed by 4-hydroxybutyrate dehydrogenase / sulfolactaldehyde 3-reductase: yihU.
* 2-Methylpropanoyl-CoA <=> 2-Methylprop-2-enoyl-CoA. 2-Methylpropanoyl-CoA + Acceptor <=> 2-Methylprop-2-enoyl-CoA + Reduced acceptor (R02661, EC 1.3.8.7). Catalysed by acyl-CoA dehydrogenase: DT104_08721.
* 2-Methylprop-2-enoyl-CoA <=> (S)-3-Hydroxyisobutyryl-CoA. 2-Methylprop-2-enoyl-CoA + H2O <=> (S)-3-Hydroxyisobutyryl-CoA (R04224, EC 4.2.1.17). Catalysed by 3-hydroxyacyl-CoA dehydrogenase / enoyl-CoA hydratase / 3-hydroxybutyryl-CoA epimerase: DT104_24441; 3-hydroxyacyl-CoA dehydrogenase / enoyl-CoA hydratase / 3-hydroxybutyryl-CoA epimerase / enoyl-CoA isomerase: fadB.
* (S)-Methylmalonate semialdehyde <=> Propanoyl-CoA. (S)-Methylmalonate semialdehyde + CoA + NAD+ <=> Propanoyl-CoA + CO2 + NADH + H+ (R00935, EC 1.2.1.27). Catalysed by malonate-semialdehyde dehydrogenase (acetylating) / methylmalonate-semialdehyde dehydrogenase: DT104_44091.
* (S)-Methylmalonate semialdehyde <=> L-3-Aminoisobutanoate. L-3-Aminoisobutanoate + 2-Oxoglutarate <=> (S)-Methylmalonate semialdehyde + L-Glutamate (R04188, EC 2.6.1.22). Catalysed by 4-aminobutyrate aminotransferase / (S)-3-amino-2-methylpropionate transaminase / 5-aminovalerate transaminase: gabT.
* (9Z,12Z,15Z)-Octadecatrienoic acid <=> Phosphatidylcholine. Phosphatidylcholine + H2O <=> 1-Acyl-sn-glycero-3-phosphocholine + (9Z,12Z,15Z)-Octadecatrienoic acid (R07859, EC 3.1.1.4). Catalysed by phospholipase A1/A2: pldA (DT104_39711).
* (9Z,12Z,15Z)-Octadecatrienoic acid <=> Phosphatidylcholine. Phosphatidylcholine + H2O <=> 2-Acyl-sn-glycero-3-phosphocholine + (9Z,12Z,15Z)-Octadecatrienoic acid (R07860, EC 3.1.1.32). Catalysed by phospholipase A1/A2: pldA.
* D-Phenylalanine <=> Phenylpyruvate. D-Phenylalanine + H2O + Quinone <=> Phenylpyruvate + Ammonia + Hydroquinone (R01374, EC 1.4.5.1). Catalysed by D-amino-acid dehydrogenase: dadA (DT104_17711).
* Phenylacetic acid <=> Phenylacetaldehyde. Phenylacetaldehyde + NAD+ + H2O <=> Phenylacetic acid + NADH + H+ (R02536, EC 1.2.1.39). Catalysed by phenylacetaldehyde dehydrogenase: DT104_31251.
* 2,5-Dihydroxybenzoate <=> Maleylpyruvate. 2,5-Dihydroxybenzoate + Oxygen <=> Maleylpyruvate (R02656, EC 1.13.11.4). Catalysed by gentisate 1,2-dioxygenase: DT104_22381.
* 3-Fumarylpyruvate <=> Fumarate + Pyruvate. 3-Fumarylpyruvate + H2O <=> Fumarate + Pyruvate (R01085, EC 3.7.1.20). Catalysed by fumarylpyruvate hydrolase: DT104_22371.
* L-Phenylalanine <=> N-Acetyl-L-phenylalanine. Acetyl-CoA + L-Phenylalanine <=> CoA + N-Acetyl-L-phenylalanine (R00693, EC 2.3.1.53). Catalysed by L-phenylalanine/L-methionine N-acetyltransferase: DT104_35291.
* L-Phenylalanine <=> 2-Phenylacetamide. L-Phenylalanine + Oxygen <=> 2-Phenylacetamide + CO2 (R00698, EC 1.11.1.21). Catalysed by catalase-peroxidase: katG (DT104_41161).
* 4-Hydroxyphenylacetaldehyde <=> 4-Hydroxyphenylacetate. 4-Hydroxyphenylacetaldehyde + NAD+ + H2O <=> 4-Hydroxyphenylacetate + NADH + H+ (R02695, EC 1.2.1.39). Catalysed by phenylacetaldehyde dehydrogenase: DT104_31251.
* 4-Hydroxyphenylacetate <=> 3,4-Dihydroxyphenylacetate. 4-Hydroxyphenylacetate + Oxygen + NADH + H+ <=> 3,4-Dihydroxyphenylacetate + NAD+ + H2O (R02698, EC 1.14.14.9). Catalysed by 4-hydroxyphenylacetate 3-monooxygenase: hpaB (DT104_10811); flavin reductase (NADH): hpaC.
* Mandelonitrile <=> Prunasin. Prunasin + H2O <=> Mandelonitrile + D-Glucose (R02558, EC 3.2.1.21). Catalysed by beta-glucosidase: bglX (DT104_22261).
* Prunasin <=> Amygdalin. Prunasin + D-Glucose <=> Amygdalin + H2O (R02985, EC 3.2.1.21). Catalysed by beta-glucosidase: bglX.
* Quercetin <=> Isoquercitrin. Isoquercitrin + H2O <=> Quercetin + beta-D-Glucose (R13065, EC 3.2.1.21). Catalysed by beta-glucosidase: bglX.
* 4-Coumaryl alcohol <=> p-Hydroxyphenyl lignin (R04007, EC 1.11.1.21). Catalysed by catalase-peroxidase: katG.
* Coniferyl alcohol <=> Guaiacyl lignin (R02596, EC 1.11.1.21). Catalysed by catalase-peroxidase: katG.
* Sinapyl alcohol <=> Syringyl lignin (R03919, EC 1.11.1.21). Catalysed by catalase-peroxidase: katG.
* Itaconate <=> Itaconyl-CoA. ATP + Itaconate + CoA <=> ADP + Orthophosphate + Itaconyl-CoA (R02404, EC 6.2.1.5). Catalysed by succinyl-CoA synthetase alpha subunit: sucD; succinyl-CoA synthetase beta subunit: sucC.
* Itaconate <=> Itaconyl-CoA. Succinyl-CoA + Itaconate <=> Succinate + Itaconyl-CoA (R02407, EC 2.8.3.-). Catalysed by itaconate CoA-transferase: DT104_31141.
* Glycerone phosphate <=> Methylglyoxal. Glycerone phosphate <=> Methylglyoxal + Orthophosphate (R01016, EC 4.2.3.3). Catalysed by methylglyoxal synthase: mgsA (DT104_10591).
* 2-Deoxy-5-keto-D-gluconic acid 6-phosphate <=> 2-Deoxy-5-keto-D-gluconic acid. 2-Deoxy-5-keto-D-gluconic acid + ATP <=> 2-Deoxy-5-keto-D-gluconic acid 6-phosphate + ADP (R05661, EC 2.7.1.92). Catalysed by 5-dehydro-2-deoxygluconokinase: DT104_44171.
* D-Ribulose 5-phosphate <=> D-Ribulose. ATP + D-Ribulose <=> ADP + D-Ribulose 5-phosphate (R01526, EC 2.7.1.16). Catalysed by L-ribulokinase: araB (DT104_01081).
* GTP <=> GMP. GTP + H2O <=> GMP + Diphosphate (R00426, EC 3.6.1.9). Catalysed by nucleoside triphosphate diphosphatase: DT104_29521.
* GTP <=> Guanosine 3'-diphosphate 5'-triphosphate. ATP + GTP <=> AMP + Guanosine 3'-diphosphate 5'-triphosphate (R00429, EC 2.7.6.5). Catalysed by GTP pyrophosphokinase: relA (DT104_29541); GTP diphosphokinase / guanosine-3',5'-bis(diphosphate) 3'-diphosphatase: spoT (DT104_37261).
* Guanosine 3'-diphosphate 5'-triphosphate <=> Guanosine 3',5'-bis(diphosphate). Guanosine 3'-diphosphate 5'-triphosphate + H2O <=> Guanosine 3',5'-bis(diphosphate) + Orthophosphate (R03409, EC 3.6.1.11, 3.6.1.40). Catalysed by exopolyphosphatase / guanosine-5'-triphosphate,3'-diphosphate pyrophosphatase: ppx (DT104_25541), gppA (DT104_39321).
* Guanosine 3',5'-bis(diphosphate) <=> GDP. Guanosine 3',5'-bis(diphosphate) + H2O <=> GDP + Diphosphate (R00336, EC 3.1.7.2). Catalysed by GTP diphosphokinase / guanosine-3',5'-bis(diphosphate) 3'-diphosphatase: spoT.
* GDP <=> GTP. GTP + Pyruvate <=> GDP + Phosphoenolpyruvate (R00430, EC 2.7.1.40). Catalysed by pyruvate kinase: pykF, pykA.
* GTP <=> 3',5'-Cyclic GMP. GTP <=> 3',5'-Cyclic GMP + Diphosphate (R00434, EC 4.6.1.1). Catalysed by adenylate cyclase, class 1: cyaA (DT104_39531).
* GMP <=> Guanosine. ATP + Guanosine <=> ADP + GMP (R01228, EC 2.7.1.73). Catalysed by inosine kinase: gsk (DT104_05341).
* Guanine <=> GMP. GMP + Diphosphate <=> Guanine + 5-Phospho-alpha-D-ribose 1-diphosphate (R01229, EC 2.4.2.22, 2.4.2.8). Catalysed by hypoxanthine phosphoribosyltransferase: hpt (DT104_01751); xanthine phosphoribosyltransferase: gpt (DT104_03171).
* Xanthine <=> Xanthosine 5'-phosphate. Xanthosine 5'-phosphate + Diphosphate <=> Xanthine + 5-Phospho-alpha-D-ribose 1-diphosphate (R02142, EC 2.4.2.22, 2.4.2.8). Catalysed by hypoxanthine phosphoribosyltransferase: hpt; xanthine phosphoribosyltransferase: gpt.
* Xanthosine 5'-phosphate <=> Xanthosine. Xanthosine 5'-phosphate + H2O <=> Xanthosine + Orthophosphate (R02719, EC 3.1.3.5). Catalysed by 5'-nucleotidase: nagD; 5'/3'-nucleotidase: surE.
* Xanthosine <=> Xanthine. Xanthosine + Orthophosphate <=> Xanthine + alpha-D-Ribose 1-phosphate (R02297, EC 2.4.2.1). Catalysed by purine-nucleoside phosphorylase: xapA; purine-nucleoside phosphorylase: deoD; purine/pyrimidine-nucleoside phosphorylase: yaiE.
* dGTP <=> dGMP. dGTP + H2O <=> dGMP + Diphosphate (R01855, EC 3.6.1.-). Catalysed by XTP/dITP diphosphohydrolase: DT104_31001.
* dGTP <=> Deoxyguanosine. dGTP + H2O <=> Deoxyguanosine + Triphosphate (R01856, EC 3.1.5.1). Catalysed by dGTPase: dgt (DT104_02131).
* Deoxyguanosine <=> dGMP. dGMP + H2O <=> Deoxyguanosine + Orthophosphate (R01968, EC 3.1.3.5, 3.1.3.89). Catalysed by 5'-nucleotidase: nagD; 5'/3'-nucleotidase: surE; 5'-nucleotidase: DT104_20561; 5'-deoxynucleotidase: DT104_23881.
* Deoxyguanosine <=> Guanine. Deoxyguanosine + Orthophosphate <=> Guanine + 2-Deoxy-D-ribose 1-phosphate (R01969, EC 2.4.2.1). Catalysed by purine-nucleoside phosphorylase: xapA; purine-nucleoside phosphorylase: deoD.
* GTP <=> dGTP. GTP + Formate <=> dGTP + CO2 + H2O (R11633, EC 1.1.98.6). Catalysed by ribonucleoside-triphosphate reductase (formate): nrdD (DT104_44401).
* Dihydrofolate <=> Folate. Dihydrofolate + NAD+ <=> Folate + NADH + H+ (R02235, EC 1.5.1.3). Catalysed by dihydrofolate reductase: folA.
* Folate <=> Tetrahydrofolate. Tetrahydrofolate + 2 NAD+ <=> Folate + 2 NADH + 2 H+ (R00937, EC 1.5.1.3). Catalysed by dihydrofolate reductase: folA.
* Tetrahydrofolate <=> 10-Formyltetrahydrofolate. 10-Formyltetrahydrofolate + H2O <=> Formate + Tetrahydrofolate (R00944, EC 3.5.1.10). Catalysed by formyltetrahydrofolate deformylase: purU (DT104_17261).
* Folinic acid <=> 5,10-Methenyltetrahydrofolate. ATP + Folinic acid + H+ <=> ADP + Orthophosphate + 5,10-Methenyltetrahydrofolate (R02301, EC 6.3.3.2). Catalysed by 5-formyltetrahydrofolate cyclo-ligase: DT104_30571.
* Tetrahydrofolate <=> 10-Formyltetrahydrofolate. L-Methionyl-tRNA + 10-Formyltetrahydrofolate <=> Tetrahydrofolate + N-Formylmethionyl-tRNA (R03940, EC 2.1.2.9). Catalysed by methionyl-tRNA formyltransferase: fmt (DT104_33941).
* Tetrahydrofolate <=> 5,10-Methenyltetrahydrofolate. 5'-Phosphoribosylglycinamide + 5,10-Methenyltetrahydrofolate + H2O <=> 5'-Phosphoribosyl-N-formylglycinamide + Tetrahydrofolate (R04326, EC 2.1.2.2). Catalysed by phosphoribosylglycinamide formyltransferase 1: purN.
* Folate <=> Tetrahydrofolate. Tetrahydrofolate + 2 NADP+ <=> Folate + 2 NADPH + 2 H+ (R00940, EC 1.5.1.3). Catalysed by dihydrofolate reductase: folA.
* Dihydrofolate <=> Folate. Dihydrofolate + NADP+ <=> Folate + NADPH + H+ (R02236, EC 1.5.1.3). Catalysed by dihydrofolate reductase: folA.
* Hydrogen sulfide <=> Thiosulfate. Thiosulfate + Menaquinol <=> Sulfite + Hydrogen sulfide + Menaquinone (R10149, EC 1.8.5.5). Catalysed by thiosulfate reductase / polysulfide reductase chain A: phsA (DT104_21221); thiosulfate reductase electron transport protein: phsB (DT104_21211); thiosulfate reductase cytochrome b subunit: phsC (DT104_21201).
* Thiosulfate <=> Sulfite. Thiosulfate + Cyanide ion <=> Sulfite + Thiocyanate (R01931, EC 2.8.1.1). Catalysed by thiosulfate/3-mercaptopyruvate sulfurtransferase: sseA; thiosulfate sulfurtransferase: glpE (DT104_35081); thiosulfate sulfurtransferase: pspE (DT104_16561).
* P1,P4-Bis(5'-adenosyl)tetraphosphate <=> ADP. P1,P4-Bis(5'-adenosyl)tetraphosphate + H2O <=> 2 ADP (R00125, EC 3.6.1.41). Catalysed by bis(5'-nucleosyl)-tetraphosphatase (symmetrical): apaH (DT104_00921).
* AMP <=> Adenine. AMP + H2O <=> Adenine + D-Ribose 5-phosphate (R00182, EC 3.2.2.4). Catalysed by AMP nucleosidase: amn (DT104_20681); pyrimidine/purine-5'-nucleotide nucleosidase: ygdH (DT104_29671).
* Adenosine <=> Adenine. Adenosine + Orthophosphate <=> Adenine + alpha-D-Ribose 1-phosphate (R01561, EC 2.4.2.1). Catalysed by purine-nucleoside phosphorylase: xapA; purine-nucleoside phosphorylase: deoD; purine-nucleoside/S-methyl-5'-thioadenosine phosphorylase / adenosine deaminase: yfiH; purine/pyrimidine-nucleoside phosphorylase: yaiE.
* AMP <=> Adenine. AMP + Diphosphate <=> Adenine + 5-Phospho-alpha-D-ribose 1-diphosphate (R00190, EC 2.4.2.7). Catalysed by adenine phosphoribosyltransferase: apt (DT104_05261).
* ATP <=> AMP. ATP + H2O <=> AMP + Diphosphate (R00087, EC 3.6.1.9). Catalysed by nucleoside triphosphate diphosphatase: DT104_29521.
* ATP <=> 3',5'-Cyclic AMP. ATP <=> 3',5'-Cyclic AMP + Diphosphate (R00089, EC 4.6.1.1). Catalysed by adenylate cyclase, class 1: cyaA.
* 3',5'-Cyclic AMP <=> AMP. 3',5'-Cyclic AMP + H2O <=> AMP (R00191, EC 3.1.4.53). Catalysed by 3',5'-cyclic-AMP phosphodiesterase: icc (DT104_31791).
* dATP <=> dADP. dATP + Pyruvate <=> dADP + Phosphoenolpyruvate (R01138, EC 2.7.1.40). Catalysed by pyruvate kinase: pykF, pykA.
* dADP <=> dAMP. ATP + dAMP <=> ADP + dADP (R01547, EC 2.7.4.3). Catalysed by adenylate kinase: adk.
